L_lactis_NZ9000 (DriesClose/Validation-PaRMMoSaHN): L-lysine biosynthesis IV
Organism: an organism or community that the file does not name
5 reactions and 3 genes.

reaction | equation | compartment | EC | gene rule | PMID
rxn00505_c0: Isocitrate:NAD+ oxidoreductase (decarboxylating) | NAD + Isocitrate -> CO2 + NADH + 2-Oxoglutarate | cytosol | 1.1.1.87, 1.1.1.286 | KDHFCO_03385 | -
rxn01423_c0: L-2-Aminoadipate:2-oxoglutarate aminotransferase | 2-Oxoglutarate + L-2-Aminoadipate <-> L-Glutamate + 2-Oxoadipate | cytosol | 2.6.1.39 | KDHFCO_00365 or KDHFCO_10455 | -
rxn01419_c0: (1R,2S)-1-hydroxybutane-1,2,4-tricarboxylate:NAD+ oxidoreductase (decarboxylating) | NAD + Homoisocitrate -> CO2 + NADH + 2-Oxoadipate | cytosol | 1.1.1.87, 1.1.1.286 | KDHFCO_03385 | -
rxn15056_c0: Isocitrate:NAD+ oxidoreductase (decarboxylating) | NAD + D-threo-Isocitric acid -> CO2 + NADH + 2-Oxoglutarate | cytosol | 1.1.1.87, 1.1.1.286 | KDHFCO_03385 | -
rxn15057_c0: Isocitrate:NAD+ oxidoreductase (decarboxylating) | NAD + D-erythro-Isocitric acid -> CO2 + NADH + 2-Oxoglutarate | cytosol | 1.1.1.87, 1.1.1.286 | KDHFCO_03385 | -